Cardiolipin Biosynthesis CL(22:5(7Z,10Z,13Z,16Z,19Z)/18:4(6Z,9Z,12Z,15Z)/22:5(4Z,7Z,10Z,13Z,16Z)/14:0) (SMP0244980)

Organism: Homo sapiens
Category: Metabolite Pathway / Metabolic

Description
Cardiolipin (CL) is an important component of the inner mitochondrial membrane where it constitutes about 20% of the total lipid composition. It is essential for the optimal function of numerous enzymes that are involved in mitochondrial energy metabolism (Wikipedia). Cardiolipin biosynthesis occurs mainly in the mitochondria, but there also exists an alternative synthesis route for CDP-diacylglycerol that takes place in the endoplasmic reticulum. This second route may supplement this pathway. All membrane-localized enzymes are coloured dark green in the image. First, dihydroxyacetone phosphate (or glycerone phosphate) from glycolysis is used by the cytosolic enzyme glycerol-3-phosphate dehydrogenase [NAD(+)] to synthesize sn-glycerol 3-phosphate. Second, the mitochondrial outer membrane enzyme glycerol-3-phosphate acyltransferase esterifies an acyl-group to the sn-1 position of sn-glycerol 3-phosphate to form 1-acyl-sn-glycerol 3-phosphate (lysophosphatidic acid or LPA). Third, the enzyme 1-acyl-sn-glycerol-3-phosphate acyltransferase converts LPA into phosphatidic acid (PA or 1,2-diacyl-sn-glycerol 3-phosphate) by esterifying an acyl-group to the sn-2 position of the glycerol backbone. PA is then transferred to the inner mitochondrial membrane to continue cardiolipin synthesis. Fourth, magnesium-dependent phosphatidate cytidylyltransferase catalyzes the conversion of PA into CDP-diacylglycerol. Fifth, CDP-diacylglycerol--glycerol-3-phosphate 3-phosphatidyltransferase synthesizes phosphatidylglycerophosphate (PGP). Sixth, phosphatidylglycerophosphatase and protein-tyrosine phosphatase dephosphorylates PGP to form phosphatidylglycerol (PG). Last, cardiolipin synthase catalyzes the synthesis of cardiolipin by transferring a phosphatidyl group from a second CDP-diacylglycerol to PG. It requires a divalent metal cation cofactor.

Reactions among these elements
1. Dihydroxyacetone phosphate + NADH => Glycerol 3-phosphate + NAD; catalyst: Glycerol-3-phosphate dehydrogenase [NAD(+)], cytoplasmic (GPD1)
2. Clupanodonoyl-CoA + Glycerol 3-phosphate => Coenzyme A + LysoPA(22:5(7Z,10Z,13Z,16Z,19Z)/0:0); catalyst: Glycerol-3-phosphate acyltransferase (GPAM)

Proteins
Glycerol-3-phosphate dehydrogenase [NAD(+)], cytoplasmic (GPD1, P21695); 1-Acyl-sn-glycerol-3-phosphate acyltransferase epsilon (AGPAT5, Q9NUQ2); Phosphatidate cytidylyltransferase 2 (CDS2, O95674); CDP-diacylglycerol--glycerol-3-phosphate 3-phosphatidyltransferase, mitochondrial (PGS1, Q32NB8); Phosphatidylglycerophosphatase and protein-tyrosine phosphatase 1 (PTPMT1, Q8WUK0); Cardiolipin synthase (CRLS1, Q9UJA2); Glycerol-3-phosphate acyltransferase

Genes in the diagram
GPAM

Metabolites
Clupanodonoyl-CoA; Coenzyme A; Cytidine monophosphate; Cytidine triphosphate; Dihydroxyacetone phosphate; Glycerol 3-phosphate; Hydrogen Ion; LysoPA(22:5(7Z,10Z,13Z,16Z,19Z)/0:0); NAD; NADH; PA(22:5(7Z,10Z,13Z,16Z,19Z)/18:4(6Z,9Z,12Z,15Z)); PG(16:0/16:0); Phosphate; Pyrophosphate; Stearidonoyl-CoA; Water

References
PMID 16678169, PMID 21173190, PMID 22409430, PMID 18238778, PMID 16460752, PMID 24549054, PMID 7772607, PMID 14702039, PMID 17974005